One subsystem of MGYG000314960.gff (ParkinsonLab/ChickenGIT_modeling), a genome-scale metabolic model of an organism or community that the file does not name: 5 reactions and 4 genes.

reaction | equation | compartment | EC | gene rule | PMID
ATP phosphohydrolase (protein-secreting) | H2O + ATP -> Phosphate + H+ + ADP | cytosol | 7.6.2.2, 3.6.3.44 | MGYG000314960_43_3672_5198 or MGYG000314960_43_5683_7137 | -
UDP-N-acetyl-D-glucosamine 2-epimerase | H2O + UDP-N-acetylglucosamine -> UDP + N-Acetyl-D-mannosamine | cytosol | 5.1.3.14 | MGYG000314960_10_20410_19304 | -
UDP-N-acetyl-D-glucosamine 2-epimerase | UDP-N-acetylglucosamine <-> UDP-N-acetyl-D-mannosamine | cytosol | 5.1.3.14 | MGYG000314960_10_20410_19304 | -
N-acetyl-D-mannosamine N-acetylmannosaminohydrolase | H2O + UDP-N-acetyl-D-mannosamine -> UDP + N-Acetyl-D-mannosamine | cytosol | 5.1.3.14 | MGYG000314960_10_20410_19304 | -
UDP-N-acetyl-D-glucosamine:undecaprenyl-phosphate N-acetyl-D-glucosamine phosphotransferase | UDP-N-acetylglucosamine + Undecaprenylphosphate <-> UMP + Undecaprenyl diphospho N-acetyl-glucosamine | cytosol | 2.7.8.33 | MGYG000314960_10_36286_35435 | -

Subsystem: poly(3-O-beta-D-glucopyranosyl-N-acetylgalactosamine 1-phosphate) wall teichoic acid biosynthesis